SRR9220158.asm1 (Gibbons-Lab/2021_microbiome_course_data): Alternate Carbon and Nitrogen source, Nucleotide Metabolism
Organism: an organism or community that the file does not name
5 reactions and 2 genes.
The model file names no subsystems; reactions are grouped by the subsystem or pathway that their identifiers have in BiGG, VMH, KEGG or MetaCyc, so a group may be only a fragment of its pathway.

1. Beta ureidopropionase (BUP)
   3-Ureidoisobutyrate + H2O + 2 H+ → L-3-Amino-isobutanoate + CO2 + Ammonium  (cytosol)

2. Urate oxidase (URO_c), EC 1.7.3.3
   H2O + O2 + Urate → 5-Hydroxyisourate + Hydrogen peroxide + H+  (cytosol)
   Genes: k141_167_5

3. Hydroxyisourate hydrolase (HIUH_c), EC 3.5.2.17
   5-Hydroxyisourate + H2O ⇌ 5-Hydroxy-2-oxo-4-ureido-2,5-dihydro-1H-imidazole-5-carboxylate  (cytosol)
   Genes: k141_208_353

4. 2 oxo 4 hydroxy 4 carboxy 5 ureidoimidazoline decarboxylase  alltn R producing (OHCUDC2)
   5-Hydroxy-2-oxo-4-ureido-2,5-dihydro-1H-imidazole-5-carboxylate + H+ → Allantoin + CO2  (cytosol)
   Genes: none (spontaneous)

5. Allantoin racemase (ALLTNRA)
   Allantoin (alltn__R_c) ⇌ Allantoin (alltn_c)  (cytosol)